Metabolite Repair in an organism or community that the file does not name
Subsystem of conversion (BioSystemsUM/merlinv4_paper), a genome-scale metabolic model of an organism or community that the file does not name. It holds 4 reactions and 1 gene.
The model file names no subsystems; reactions are grouped by the subsystem or pathway that their identifiers have in BiGG, VMH, KEGG or MetaCyc, so a group may be only a fragment of its pathway.

1. (R)-NADPHX<=>(S)-NADPHX
   (R)-NADPHX_C21H28N7O18P3 ⇌ (S)-NADPHX_C21H28N7O18P3  (4)
   Genes: BP3303

2. (S)-NADPHX+ADPC10H12N5O10P2=>AMPC10H12N5O7P+H++Nicotinamideadeninedinucleotidephosphate-reduced+Phosphate
   (S)-NADPHX_C21H28N7O18P3 + ADP C10H12N5O10P2_C10H12N5O10P2 → AMP C10H12N5O7P_C10H12N5O7P + H+_H + Nicotinamide adenine dinucleotide phosphate - reduced_C21H26N7O17P3 + Phosphate_HO4P  (4)
   Genes: BP3303

3. Adenosine5'-(3-{5-[(2S)-5-carbamoyl-2-hydroxy-3,4-dihydropyridin-1-yl]-5-deoxy-?-D-ribofuranosyl}dihydrogendiphosphate)+ADPC10H12N5O10P2=>AMPC10H12N5O7P+H++Nicotinamideadeninedinucleotide-reduced+Phosphate
   Adenosine 5'-(3-{5-[(2S)-5-carbamoyl-2-hydroxy-3,4-dihydropyridin-1-yl]-5-deoxy-?-D-ribofuranosyl} dihydrogen diphosphate)_C21H29N7O15P2 + ADP C10H12N5O10P2_C10H12N5O10P2 → AMP C10H12N5O7P_C10H12N5O7P + H+_H + Nicotinamide adenine dinucleotide - reduced_C21H27N7O14P2 + Phosphate_HO4P  (4)
   Genes: BP3303

4. Adenosine5'-(3-{5-[(2S)-5-carbamoyl-2-hydroxy-3,4-dihydropyridin-1-yl]-5-deoxy-?-D-ribofuranosyl}dihydrogendiphosphate)<=>(R)-NADHX
   Adenosine 5'-(3-{5-[(2S)-5-carbamoyl-2-hydroxy-3,4-dihydropyridin-1-yl]-5-deoxy-?-D-ribofuranosyl} dihydrogen diphosphate)_C21H29N7O15P2 ⇌ (R)-NADHX_C21H29N7O15P2  (4)
   Genes: BP3303